A KEGG organism pathway
Organism: Oryza sativa japonica (Japanese rice) (Eukaryotes > Plants > Monocots > Grass family) (part 5 of 6)
Derived from the reference map by orthology, which does not show that the pathway is active here.

[Further reactions]
- 1,2-Diacyl-sn-glycerol <=> Phosphatidate. Phosphatidate + H2O <=> 1,2-Diacyl-sn-glycerol + Orthophosphate (R02239, EC 3.1.3.4). Catalysed by phosphatidate phosphatase LPIN: 4339026, 4350917; diacylglycerol diphosphate phosphatase / phosphatidate phosphatase: 4325474, 4325649, 4326857, 4339523, 4345366, 4345367, 4346680.
- Phosphatidylserine <=> Phosphatidylethanolamine. Phosphatidylserine <=> Phosphatidylethanolamine + CO2 (R02055, EC 4.1.1.65). Catalysed by phosphatidylserine decarboxylase: PSD2 (4325237), PSD1 (4331292).
- Phosphatidylethanolamine <=> Phosphatidate. Phosphatidylethanolamine + H2O <=> Ethanolamine + Phosphatidate (R02051, EC 3.1.4.4). Catalysed by phospholipase D1/2: 107277488, OsJ_00559 (4327647), 4331421, 4333024, 4334732, 4337942, 4341467, 4341468, OsJ_21907 (4341469), 4342872, 4345514, 4347089, 4347745, 4349161, 9266665, 9272440; phospholipase D3/4: 4341683.
- Phosphatidate <=> CDP-diacylglycerol. CTP + Phosphatidate <=> Diphosphate + CDP-diacylglycerol (R01799, EC 2.7.7.41). Catalysed by phosphatidate cytidylyltransferase: 4325310, 4328160, 4348326.
- Phosphatidylcholine <=> Phosphatidate. Phosphatidylcholine + H2O <=> Phosphatidate + Choline (R01310, EC 3.1.4.4). Catalysed by phospholipase D1/2: 107277488, OsJ_00559, 4331421, 4333024, 4334732, 4337942, 4341467, 4341468, OsJ_21907, 4342872, 4345514, 4347089, 4347745, 4349161, 9266665, 9272440; phospholipase D3/4: 4341683.
- Phosphatidate <=> 1-Acyl-sn-glycerol 3-phosphate. Phosphatidate + CoA <=> 1-Acyl-sn-glycerol 3-phosphate + Acyl-CoA (R02241, EC 2.3.1.51). Catalysed by 1-acyl-sn-glycerol-3-phosphate acyltransferase: 4349006; lysocardiolipin and lysophospholipid acyltransferase: 4327848, 4339242; lysophospholipid acyltransferase: 4330302; lysophosphatidic acid acyltransferase / lysophosphatidylinositol acyltransferase: 4350987; TAG lipase / steryl ester hydrolase / phospholipase A2 / LPA acyltransferase: 4327023, 4334536.
- Phosphatidylcholine <=> 1,2-Diacyl-sn-glycerol. Phosphatidylcholine + H2O <=> 1,2-Diacyl-sn-glycerol + Choline phosphate (R01312, EC 3.1.4.3). Catalysed by phospholipase C: 4325407, 4326465, 4334641, 4334815, 4350831.
- 1,2-Diacyl-sn-glycerol <=> Phosphatidate. ATP + 1,2-Diacyl-sn-glycerol <=> ADP + Phosphatidate (R02240, EC 2.7.1.107). Catalysed by diacylglycerol kinase (ATP): 4327055, 4330961, 4337126, 4344812, 4345076, 4351807, 4352615, 9266342.
- Links 1,2-Diacyl-sn-glycerol and Triacylglycerol. Phospholipid + 1,2-Diacyl-sn-glycerol <=> Lysophospholipid + Triacylglycerol (R05333, EC 2.3.1.158). Catalysed by phospholipid:diacylglycerol acyltransferase: 4347190.
- Links Triacylglycerol and 1,2-Diacyl-sn-glycerol. Triacylglycerol + CoA <=> 1,2-Diacyl-sn-glycerol + Acyl-CoA (R02251, EC 2.3.1.20). Catalysed by diacylglycerol O-acyltransferase 1: DAGAT (4338045), DGAT1-2 (4341317); diacylglycerol O-acyltransferase 2, plant: 4330511, 4340911; diacylglycerol O-acyltransferase 3, plant: 4337743; diacylglycerol/phytol O-acyltransferase: 4325812, 4347534.
- Links 1,2-Diacyl-sn-glycerol and Sulfoquinovosyldiacylglycerol. UDP-6-sulfoquinovose + 1,2-Diacyl-sn-glycerol <=> Sulfoquinovosyldiacylglycerol + UDP (R06867). Catalysed by sulfoquinovosyltransferase: 4325452, 4332345, 4342163.
- Phosphatidylcholine <=> (9Z,12Z,15Z)-Octadecatrienoic acid. Phosphatidylcholine + H2O <=> 1-Acyl-sn-glycero-3-phosphocholine + (9Z,12Z,15Z)-Octadecatrienoic acid (R07859, EC 3.1.1.4). Catalysed by secretory phospholipase A2: OsJ_12288 (4333862); TAG lipase / steryl ester hydrolase / phospholipase A2 / LPA acyltransferase: 4327023, 4334536.
- Phosphatidylcholine <=> (9Z,12Z,15Z)-Octadecatrienoic acid. Phosphatidylcholine + H2O <=> 2-Acyl-sn-glycero-3-phosphocholine + (9Z,12Z,15Z)-Octadecatrienoic acid (R07860, EC 3.1.1.32). Catalysed by phospholipase A1: 107277936; phospholipase A1: 4336987, 9269832.
- Phosphatidylethanolamine <=> 1,2-Diacyl-sn-glycerol. Phosphatidylethanolamine + H2O <=> 1,2-Diacyl-sn-glycerol + Ethanolamine phosphate (R02052, EC 3.1.4.3). Catalysed by phospholipase C: 4325407, 4326465, 4334641, 4334815, 4350831.
- Phosphatidyl-N-methylethanolamine <=> Phosphatidyl-N-dimethylethanolamine. S-Adenosyl-L-methionine + Phosphatidyl-N-methylethanolamine <=> S-Adenosyl-L-homocysteine + Phosphatidyl-N-dimethylethanolamine (R03424, EC 2.1.1.71). Catalysed by phosphatidyl-N-methylethanolamine N-methyltransferase: 4329961.
- Phosphatidyl-N-dimethylethanolamine <=> Phosphatidylcholine. S-Adenosyl-L-methionine + Phosphatidyl-N-dimethylethanolamine <=> S-Adenosyl-L-homocysteine + Phosphatidylcholine (R01320, EC 2.1.1.71). Catalysed by phosphatidyl-N-methylethanolamine N-methyltransferase: 4329961.
- Phosphatidylethanolamine <=> 1,2-Diacyl-sn-glycerol. CDP-ethanolamine + 1,2-Diacyl-sn-glycerol <=> CMP + Phosphatidylethanolamine (R02057, EC 2.7.8.1). Catalysed by ethanolaminephosphotransferase: 4328107, 4340428.
- Phosphatidylserine <=> Phosphatidylethanolamine. Phosphatidylethanolamine + L-Serine <=> Phosphatidylserine + Ethanolamine (R07376, EC 2.7.8.29). Catalysed by phosphatidylserine synthase 2: PSS1 (4326076), OsJ_19482 (4339554), 9271420.
- ADP <=> ATP. ATP + NDP <=> ADP + Nucleoside triphosphate (R00331, EC 2.7.4.6). Catalysed by nucleoside-diphosphate kinase: 4339815, NDKR (4343275), 4349403, 4352460.
- L-Ornithine <=> L-Glutamate 5-semialdehyde. L-Ornithine + 2-Oxoglutarate <=> L-Glutamate 5-semialdehyde + L-Glutamate (R00667, EC 2.6.1.13). Catalysed by ornithine--oxo-acid transaminase: OAT (4333554).
- L-Glutamate 5-semialdehyde <=> L-Glutamyl 5-phosphate. L-Glutamate 5-semialdehyde + Orthophosphate + NADP+ <=> L-Glutamyl 5-phosphate + NADPH + H+ (R03313, EC 1.2.1.41). Catalysed by delta-1-pyrroline-5-carboxylate synthetase: OsJ_04075, P5CS1.
- N-Acetyl-L-glutamate 5-semialdehyde <=> N-Acetyl-L-glutamate 5-phosphate. N-Acetyl-L-glutamate 5-semialdehyde + Orthophosphate + NADP+ <=> N-Acetyl-L-glutamate 5-phosphate + NADPH + H+ (R03443, EC 1.2.1.38). Catalysed by N-acetyl-gamma-glutamyl-phosphate reductase: AGPR (4333458), 4348992.
- L-Ornithine <=> Putrescine. L-Ornithine <=> Putrescine + CO2 (R00670, EC 4.1.1.17). Catalysed by ornithine decarboxylase: 4335010, 4347746.
- N-Methylputrescine <=> 1-Methylpyrrolinium. N-Methylputrescine + Oxygen + H+ <=> 1-Methylpyrrolinium + Hydrogen peroxide + Ammonia (R04027, EC 1.4.3.21). Catalysed by primary-amine oxidase: 107276105, 4335335, 4336153, 4340945, 4340946, 4343673.
- S-Adenosylmethioninamine + Putrescine <=> Spermidine. S-Adenosylmethioninamine + Putrescine <=> 5'-Methylthioadenosine + Spermidine (R01920, EC 2.5.1.16). Catalysed by spermidine synthase: 4328910, 4341195, OsJ_23928 (4342996).
- sn-Glycerol 3-phosphate <=> Glycerone phosphate. sn-Glycerol 3-phosphate + NAD+ <=> Glycerone phosphate + NADH + H+ (R00842, EC 1.1.1.8). Catalysed by glycerol-3-phosphate dehydrogenase (NAD+): 4323847, OsJ_04716 (4326512), OsJ_03778 (4327964), OsJ_19053 (4339200), 4342770.
- sn-Glycerol 3-phosphate <=> Glycerone phosphate. sn-Glycerol 3-phosphate + FAD <=> Glycerone phosphate + FADH2 (R00848, EC 1.1.5.3). Catalysed by glycerol-3-phosphate dehydrogenase: 4335210.
- sn-Glycerol 3-phosphate <=> 1-Acyl-sn-glycerol 3-phosphate. sn-Glycerol 3-phosphate + Acyl-CoA <=> 1-Acyl-sn-glycerol 3-phosphate + CoA (R00851, EC 2.3.1.15). Catalysed by glycerol-3-phosphate O-acyltransferase 3/4: 4343455; glycerol-3-phosphate acyltransferase: 107275959, 4324826, 4326672, 4326728, 4326982, 4327112, 4328061, 4334681, 4338289, 4338951, 4338997, 4351119, 4352530.
- sn-Glycerol 3-phosphate <=> 2-Acyl-sn-glycerol 3-phosphate. sn-Glycerol 3-phosphate + Acyl-CoA <=> 2-Acyl-sn-glycerol 3-phosphate + CoA (R06872, EC 2.3.1.198). Catalysed by glycerol-3-phosphate acyltransferase: 107275959, 4324826, 4326672, 4326728, 4326982, 4327112, 4328061, 4334681, 4338289, 4338951, 4338997, 4351119, 4352530.
- D-Ribulose 5-phosphate <=> D-Xylulose 5-phosphate (R01529, EC 5.1.3.1). Catalysed by ribulose-phosphate 3-epimerase: OsJ_09567 (4331761), PPE (4347508).
- 4-Hydroxy-3-polyprenylbenzoate <=> 3,4-Dihydroxy-5-polyprenylbenzoate. 4-Hydroxy-3-polyprenylbenzoate + 2 Reduced [2Fe-2S] ferredoxin + Oxygen + 2 H+ <=> 3,4-Dihydroxy-5-polyprenylbenzoate + 2 Oxidized [2Fe-2S] ferredoxin + H2O (R08770, EC 1.14.15.45). Catalysed by 4-hydroxy-3-polyprenylbenzoate 5-hydroxylase / 2-methoxy-6-polyprenylphenol 4-hydroxylase: 4334721.
- 3,4-Dihydroxy-5-polyprenylbenzoate <=> 3-Methoxy-4-hydroxy-5-polyprenylbenzoate. 3,4-Dihydroxy-5-polyprenylbenzoate + S-Adenosyl-L-methionine <=> 3-Methoxy-4-hydroxy-5-polyprenylbenzoate + S-Adenosyl-L-homocysteine (R08771, EC 2.1.1.114). Catalysed by polyprenyldihydroxybenzoate methyltransferase / 3-demethylubiquinol 3-O-methyltransferase: 4340157.
- 3-Methoxy-4-hydroxy-5-polyprenylbenzoate <=> 2-Polyprenyl-6-methoxyphenol. 3-Methoxy-4-hydroxy-5-polyprenylbenzoate <=> 2-Polyprenyl-6-methoxyphenol + CO2 (R08772, EC 4.1.1.130). Catalysed by 4-hydroxy-3-methoxy-5-polyprenylbenzoate decarboxylase: 4337378, 4338019.
- 2-Polyprenyl-6-methoxyphenol <=> 2-Polyprenyl-6-methoxy-1,4-benzoquinone. 2-Polyprenyl-6-methoxyphenol + Oxygen <=> 2-Polyprenyl-6-methoxy-1,4-benzoquinone + H2O (R08773, EC 1.14.13.-). Catalysed by 4-hydroxy-3-polyprenylbenzoate 5-hydroxylase / 2-methoxy-6-polyprenylphenol 4-hydroxylase: 4334721.
- 2-Polyprenyl-6-methoxy-1,4-benzoquinone <=> 2-Polyprenyl-3-methyl-6-methoxy-1,4-benzoquinone. 2-Polyprenyl-6-methoxy-1,4-benzoquinone + S-Adenosyl-L-methionine <=> 2-Polyprenyl-3-methyl-6-methoxy-1,4-benzoquinone + S-Adenosyl-L-homocysteine (R08774). Catalysed by 2-methoxy-6-polyprenyl-1,4-benzoquinol methylase: COQ5.
- 2-Polyprenyl-3-methyl-5-hydroxy-6-methoxy-1,4-benzoquinone <=> Ubiquinone. 2-Polyprenyl-3-methyl-5-hydroxy-6-methoxy-1,4-benzoquinone + S-Adenosyl-L-methionine <=> Ubiquinone + S-Adenosyl-L-homocysteine (R08781, EC 2.1.1.64). Catalysed by polyprenyldihydroxybenzoate methyltransferase / 3-demethylubiquinol 3-O-methyltransferase: 4340157.
- D-Fructose 6-phosphate <=> D-Fructose 1,6-bisphosphate. ATP + D-Fructose 6-phosphate <=> ADP + D-Fructose 1,6-bisphosphate (R00756, EC 2.7.1.11). Catalysed by 6-phosphofructokinase 1: 4327196, 4327301, 4336113, 4338034, 4339369, 4340153, 4347060, 4347383, 4348582.
- D-Fructose 1,6-bisphosphate <=> Glycerone phosphate + D-Glyceraldehyde 3-phosphate (R01068, EC 4.1.2.13). Catalysed by fructose-bisphosphate aldolase, class I: FBA2 (107277365), AldC-1 (4325027), 4326074, FBA1 (4338737), 4341496, 4344545, ALDP (4349897).
- D-Glyceraldehyde 3-phosphate <=> Glycerone phosphate (R01015, EC 5.3.1.1). Catalysed by triosephosphate isomerase (TIM): OsJ_00367 (4325211), 4327400, 4347691.
- D-Glyceraldehyde 3-phosphate <=> 3-Phospho-D-glyceroyl phosphate. D-Glyceraldehyde 3-phosphate + Orthophosphate + NAD+ <=> 3-Phospho-D-glyceroyl phosphate + NADH + H+ (R01061, EC 1.2.1.12). Catalysed by glyceraldehyde 3-phosphate dehydrogenase (phosphorylating): 4328446, GAPC3 (4329892), GAPC2 (4336216), 4341782, GAPC (4344564).
- D-Glyceraldehyde 3-phosphate + D-Fructose 6-phosphate <=> D-Erythrose 4-phosphate + D-Xylulose 5-phosphate. D-Fructose 6-phosphate + D-Glyceraldehyde 3-phosphate <=> D-Erythrose 4-phosphate + D-Xylulose 5-phosphate (R01067, EC 2.2.1.1). Catalysed by transketolase: 4335330, 4340025.
- D-Glyceraldehyde 3-phosphate + Sedoheptulose 7-phosphate <=> D-Xylulose 5-phosphate + D-Ribose 5-phosphate. Sedoheptulose 7-phosphate + D-Glyceraldehyde 3-phosphate <=> D-Ribose 5-phosphate + D-Xylulose 5-phosphate (R01641, EC 2.2.1.1). Catalysed by transketolase: 4335330, 4340025.
- D-Ribose 5-phosphate <=> 5-Phospho-alpha-D-ribose 1-diphosphate. ATP + D-Ribose 5-phosphate <=> AMP + 5-Phospho-alpha-D-ribose 1-diphosphate (R01049, EC 2.7.6.1). Catalysed by ribose-phosphate pyrophosphokinase: 107276220, 4328168, 4341535.
- D-Ribose 5-phosphate <=> D-Ribulose 5-phosphate (R01056, EC 5.3.1.6). Catalysed by ribose 5-phosphate isomerase A: 4334316, 4335430, 4342543.
- D-Glyceraldehyde 3-phosphate + Sedoheptulose 7-phosphate <=> D-Erythrose 4-phosphate + D-Fructose 6-phosphate. Sedoheptulose 7-phosphate + D-Glyceraldehyde 3-phosphate <=> D-Erythrose 4-phosphate + D-Fructose 6-phosphate (R08575, EC 2.2.1.2). Catalysed by transaldolase: 4327239, 4344683.
- D-Fructose 6-phosphate <=> D-Fructose 1,6-bisphosphate. D-Fructose 1,6-bisphosphate + H2O <=> D-Fructose 6-phosphate + Orthophosphate (R00762, EC 3.1.3.11). Catalysed by fructose-1,6-bisphosphatase I: CFBP1 (4325071), FBPase (4332364), 4338912, 4341770.
- D-Fructose 6-phosphate <=> D-Fructose 1,6-bisphosphate. Diphosphate + D-Fructose 6-phosphate <=> Orthophosphate + D-Fructose 1,6-bisphosphate (R00764, EC 2.7.1.90). Catalysed by diphosphate-dependent phosphofructokinase: 4330512, 4340643, 4340909, 4345338, 9271821.
- 2-Oxoadipate <=> Glutaryl-CoA. 2-Oxoadipate + CoA + NAD+ <=> Glutaryl-CoA + CO2 + NADH + H+ (R01933, EC 1.2.1.-). Catalysed by dihydrolipoyl dehydrogenase: 4326849, 4326980, 4337862, 4337881; 2-oxoglutarate dehydrogenase E2 component (dihydrolipoamide succinyltransferase): 4335689, 9266803.
- L-2-Aminoadipate 6-semialdehyde <=> N6-(L-1,3-Dicarboxypropyl)-L-lysine. N6-(L-1,3-Dicarboxypropyl)-L-lysine + NAD+ + H2O <=> L-Glutamate + L-2-Aminoadipate 6-semialdehyde + NADH + H+ (R02313, EC 1.5.1.9). Catalysed by alpha-aminoadipic semialdehyde synthase: 4330940.
- N6-(L-1,3-Dicarboxypropyl)-L-lysine <=> L-Lysine. N6-(L-1,3-Dicarboxypropyl)-L-lysine + NADP+ + H2O <=> L-Lysine + 2-Oxoglutarate + NADPH + H+ (R00716, EC 1.5.1.8). Catalysed by alpha-aminoadipic semialdehyde synthase: 4330940.
- L-2-Aminoadipate <=> L-2-Aminoadipate 6-semialdehyde. L-2-Aminoadipate 6-semialdehyde + NAD+ + H2O <=> L-2-Aminoadipate + NADH + H+ (R03102, EC 1.2.1.31). Catalysed by aldehyde dehydrogenase family 7 member A1: 4347172.
- L-2-Aminoadipate <=> L-2-Aminoadipate 6-semialdehyde. L-2-Aminoadipate 6-semialdehyde + NADP+ + H2O <=> L-2-Aminoadipate + NADPH + H+ (R03103, EC 1.2.1.31). Catalysed by aldehyde dehydrogenase family 7 member A1: 4347172.
- Gibberellin A12 <=> Gibberellin A53 (R06329). Catalysed by gibberellin 13-oxidase: CYP714B2 (4332734), CYP714B1 (4344303).
- Indole <=> L-Tryptophan. L-Serine + Indole <=> L-Tryptophan + H2O (R00674, EC 4.2.1.20). Catalysed by tryptophan synthase alpha chain: 4334425, 4342571; tryptophan synthase beta chain: 4344612; tryptophan synthase beta chain: 4341584.
- S-Adenosyl-L-methionine <=> S-Adenosylmethioninamine. S-Adenosyl-L-methionine + H+ <=> S-Adenosylmethioninamine + CO2 (R00178, EC 4.1.1.50). Catalysed by S-adenosylmethionine decarboxylase: 107275839, 4329955, AdoMetDC (4336294), 4347103.
- Gibberellin A9 <=> Gibberellin A51. Gibberellin A9 + 2-Oxoglutarate + Oxygen <=> Gibberellin A51 + Succinate + CO2 (R06337, EC 1.14.11.13). Catalysed by gibberellin 2beta-dioxygenase: 107276083, 4325145, 4325537, 4335758, 4336431, 4337874, 4339310, 4339600, 4342182, 9266251, 9266994.
- Gibberellin A51 <=> Gibberellin A51-catabolite (R06343, EC 1.14.11.13). Catalysed by gibberellin 2beta-dioxygenase: 107276083, 4325145, 4325537, 4335758, 4336431, 4337874, 4339310, 4339600, 4342182, 9266251, 9266994.
- L-Arginine <=> Urea + L-Ornithine. L-Arginine + H2O <=> L-Ornithine + Urea (R00551, EC 3.5.3.1). Catalysed by arginase: ARG1 (4334912).
- L-Arginine <=> Agmatine. L-Arginine <=> Agmatine + CO2 (R00566, EC 4.1.1.19). Catalysed by arginine decarboxylase: ADC2 (4334917), ADC1 (4340008).
- Agmatine <=> N-Carbamoylputrescine. Agmatine + H2O <=> N-Carbamoylputrescine + Ammonia (R01416, EC 3.5.3.12). Catalysed by agmatine deiminase: 9272649.
- Isocitrate <=> 2-Oxoglutarate. Isocitrate + NAD+ <=> 2-Oxoglutarate + CO2 + NADH + H+ (R00709, EC 1.1.1.41). Catalysed by isocitrate dehydrogenase (NAD+): 4324442, 4329858, 4336169.
- Isocitrate <=> Oxalosuccinate. Isocitrate + NADP+ <=> Oxalosuccinate + NADPH + H+ (R01899, EC 1.1.1.42). Catalysed by isocitrate dehydrogenase: 4324176, 4327213, 4336353, 4339674.
- Oxalosuccinate <=> 2-Oxoglutarate. Oxalosuccinate <=> 2-Oxoglutarate + CO2 (R00268, EC 1.1.1.42). Catalysed by isocitrate dehydrogenase: 4324176, 4327213, 4336353, 4339674.
- (S)-Malate <=> Fumarate. (S)-Malate <=> Fumarate + H2O (R01082, EC 4.2.1.2). Catalysed by fumarate hydratase, class II: 4332774.
- D-Glucose 1-phosphate <=> ADP-glucose. ADP-glucose + H2O <=> AMP + D-Glucose 1-phosphate (R00951, EC 3.6.1.21). Catalysed by ADP-sugar diphosphatase: 4339996.
- D-Glucose 1-phosphate <=> alpha-D-Glucose 6-phosphate (R00959, EC 5.4.2.2). Catalysed by phosphoglucomutase: 4333895, 4348230.
- alpha-D-Glucose 6-phosphate <=> beta-D-Glucose 6-phosphate (R02739, EC 5.1.3.15, 5.3.1.9). Catalysed by glucose-6-phosphate 1-epimerase: 4327164, 4328481, 4337265, 4339654, 4346747, 9268618, 9269126; glucose-6-phosphate isomerase: GPI-A (4334290), GPI-B (4340677), 4345842, 4347311.
- beta-D-Glucose 6-phosphate <=> D-Glucono-1,5-lactone 6-phosphate. beta-D-Glucose 6-phosphate + NADP+ <=> D-Glucono-1,5-lactone 6-phosphate + NADPH + H+ (R02736, EC 1.1.1.363, 1.1.1.49). Catalysed by glucose-6-phosphate 1-dehydrogenase: 4329889, 4332659, 4333103, 4336209, 4342988.
- D-Glucono-1,5-lactone 6-phosphate <=> 6-Phospho-D-gluconate. D-Glucono-1,5-lactone 6-phosphate + H2O <=> 6-Phospho-D-gluconate (R02035, EC 3.1.1.31). Catalysed by 6-phosphogluconolactonase: 4333117, 4343843, OsJ_28176 (4346232), 4347654.
- 6-Phospho-D-gluconate <=> D-Ribulose 5-phosphate. 6-Phospho-D-gluconate + NADP+ <=> D-Ribulose 5-phosphate + CO2 + NADPH + H+ (R01528, EC 1.1.1.44). Catalysed by 6-phosphogluconate dehydrogenase: G6PGH1 (4339892), 6PGDH2 (4350528).
- 6-Phospho-D-gluconate <=> D-Ribulose 5-phosphate. 6-Phospho-D-gluconate + NAD+ <=> D-Ribulose 5-phosphate + CO2 + NADH + H+ (R10221, EC 1.1.1.343). Catalysed by 6-phosphogluconate dehydrogenase: G6PGH1, 6PGDH2.
- beta-D-Glucose 6-phosphate <=> D-Glucono-1,5-lactone 6-phosphate. beta-D-Glucose 6-phosphate + NAD+ <=> D-Glucono-1,5-lactone 6-phosphate + NADH + H+ (R10907, EC 1.1.1.363). Catalysed by glucose-6-phosphate 1-dehydrogenase: 4329889, 4332659, 4333103, 4336209, 4342988.
- alpha-D-Glucose 6-phosphate <=> beta-D-Fructose 6-phosphate (R02740, EC 5.3.1.9). Catalysed by glucose-6-phosphate isomerase: GPI-A, GPI-B, 4345842, 4347311.
- alpha-D-Glucose 6-phosphate <=> D-Fructose 6-phosphate (R13199, EC 5.3.1.9). Catalysed by glucose-6-phosphate isomerase: GPI-A, GPI-B, 4345842, 4347311.
- D-Glucose 1-phosphate <=> D-Glucose 6-phosphate (R08639, EC 5.4.2.2). Catalysed by phosphoglucomutase: 4333895, 4348230.
- D-Glucose 6-phosphate <=> D-Glucose. ATP + D-Glucose <=> ADP + D-Glucose 6-phosphate (R00299, EC 2.7.1.1). Catalysed by hexokinase: HXK10 (107275630), HXK5 (4324666), HXK3 (4326516), HXK2 (4326547), HXK4 (4326776), HXK6 (4338010), HXK5 (4339361), HXK2 (4339420), HXK4 (4342654), HXK1 (4343113).
- D-Gluconic acid <=> 6-Phospho-D-gluconate. ATP + D-Gluconic acid <=> ADP + 6-Phospho-D-gluconate (R01737, EC 2.7.1.12). Catalysed by gluconokinase: 9266365.
- D-Glucose 6-phosphate <=> D-Fructose 6-phosphate (R00771, EC 5.3.1.9). Catalysed by glucose-6-phosphate isomerase: GPI-A, GPI-B, 4345842, 4347311.
- D-Glucose 6-phosphate <=> 1D-myo-Inositol 3-phosphate (R07324, EC 5.5.1.4). Catalysed by myo-inositol-1-phosphate synthase: INO1 (4331917), 4348467.
- 1D-myo-Inositol 3-phosphate <=> myo-Inositol. 1D-myo-Inositol 3-phosphate + H2O <=> myo-Inositol + Orthophosphate (R01187, EC 3.1.3.25). Catalysed by myo-inositol-1(or 4)-monophosphatase: 4328439; inositol-phosphate phosphatase / L-galactose 1-phosphate phosphatase: 4333347; inositol-phosphate phosphatase / L-galactose 1-phosphate phosphatase / histidinol-phosphatase: 4342620.
- 1D-myo-Inositol 3-phosphate <=> myo-Inositol. ATP + myo-Inositol <=> ADP + 1D-myo-Inositol 3-phosphate (R07279, EC 2.7.1.64). Catalysed by 1D-myo-inositol 3-kinase: LPA (9272095).
- Starch <=> D-Glucose 1-phosphate. Starch + Orthophosphate <=> Amylose + D-Glucose 1-phosphate (R02111, EC 2.4.1.1). Catalysed by glycogen phosphorylase: 4324810, 4334171; 4-alpha-glucanotransferase: D-enzyme (4343975), D-enzyme (4344192).
- Starch <=> Maltose + Dextrin. Starch <=> Dextrin + Maltose (R02112, EC 3.2.1.1, 3.2.1.2). Catalysed by alpha-amylase: 4325575, 4330830, AMY1.1 (4330832), 4335737, AMY1.5 (4342055), AMY1.4 (4345812), AMY1.3 (4345814), AMY1.2 (4347262), 4347265, AMY1.6 (9271949); beta-amylase: 4328183, 4331577, 4343510, 4347903, 4348840, 4349417, 9267841, 9268236.
- Maltodextrin <=> Maltose. Maltodextrin + H2O <=> Maltose (R11262, EC 3.2.1.1, 3.2.1.2). Catalysed by alpha-amylase: 4325575, 4330830, AMY1.1, 4335737, AMY1.5, AMY1.4, AMY1.3, AMY1.2, 4347265, AMY1.6; beta-amylase: 4328183, 4331577, 4343510, 4347903, 4348840, 4349417, 9267841, 9268236.
- alpha,alpha-Trehalose <=> D-Glucose. alpha,alpha-Trehalose + H2O <=> 2 D-Glucose (R00010, EC 3.2.1.28). Catalysed by alpha,alpha-trehalase: 4349141.
- Naringenin <=> Eriodictyol. Naringenin + [Reduced NADPH---hemoprotein reductase] + Oxygen <=> Eriodictyol + [Oxidized NADPH---hemoprotein reductase] + H2O (R02442, EC 1.14.14.81, 1.14.14.82). Catalysed by flavonoid 3'-monooxygenase: 4348299, 4348304; flavonoid 3',5'-hydroxylase: 4332919.
- Eriodictyol <=> Taxifolin. Eriodictyol + 2-Oxoglutarate + Oxygen <=> Taxifolin + Succinate + CO2 (R03640, EC 1.14.11.9). Catalysed by naringenin 3-dioxygenase: 9270463.
- Taxifolin <=> Quercetin. Taxifolin + 2-Oxoglutarate + Oxygen <=> Quercetin + Succinate + CO2 + H2O (R02160, EC 1.14.20.6). Catalysed by flavonol synthase: 4330843.
- Isoquercitrin <=> Rutin. Isoquercitrin + UDP-L-rhamnose <=> Rutin + UDP (R04900, EC 2.4.1.159). Catalysed by flavonol-3-O-glucoside L-rhamnosyltransferase: 136351106, 4350462.
- Quercetin <=> Myricetin. Quercetin + [Reduced NADPH---hemoprotein reductase] + Oxygen <=> Myricetin + [Oxidized NADPH---hemoprotein reductase] + H2O (R10258, EC 1.14.14.81). Catalysed by flavonoid 3',5'-hydroxylase: 4332919.
- Taxifolin <=> Dihydromyricetin. Taxifolin + [Reduced NADPH---hemoprotein reductase] + Oxygen <=> Dihydromyricetin + [Oxidized NADPH---hemoprotein reductase] + H2O (R03639, EC 1.14.14.81). Catalysed by flavonoid 3',5'-hydroxylase: 4332919.
- Dihydromyricetin <=> Myricetin. Dihydromyricetin + 2-Oxoglutarate + Oxygen <=> Myricetin + Succinate + CO2 + H2O (R06539, EC 1.14.20.6). Catalysed by flavonol synthase: 4330843.
- Eriodictyol <=> Pentahydroxyflavanone. Eriodictyol + [Reduced NADPH---hemoprotein reductase] + Oxygen <=> Pentahydroxyflavanone + [Oxidized NADPH---hemoprotein reductase] + H2O (R04902, EC 1.14.14.81). Catalysed by flavonoid 3',5'-hydroxylase: 4332919.
- Pentahydroxyflavanone <=> Dihydromyricetin. Pentahydroxyflavanone + 2-Oxoglutarate + Oxygen <=> Dihydromyricetin + Succinate + CO2 (R05039, EC 1.14.11.9). Catalysed by naringenin 3-dioxygenase: 9270463.
- Eriodictyol <=> Luteolin. Eriodictyol + [Reduced NADPH---hemoprotein reductase] + Oxygen <=> Luteolin + [Oxidized NADPH---hemoprotein reductase] + 2 H2O (R12279, EC 1.14.19.76). Catalysed by flavone synthase II: 4334886.
- Apigenin <=> Luteolin. Apigenin + [Reduced NADPH---hemoprotein reductase] + Oxygen <=> Luteolin + [Oxidized NADPH---hemoprotein reductase] + H2O (R06537, EC 1.14.14.81, 1.14.14.82). Catalysed by flavonoid 3'-monooxygenase: 4348299, 4348304; flavonoid 3',5'-hydroxylase: 4332919.
- Naringenin <=> Sakuranetin. S-Adenosyl-L-methionine + Naringenin <=> S-Adenosyl-L-homocysteine + Sakuranetin (R09791, EC 2.1.1.232). Catalysed by naringenin 7-O-methyltransferase: 4351866.
- Naringenin <=> Apigenin. Naringenin + [Reduced NADPH---hemoprotein reductase] + Oxygen <=> Apigenin + [Oxidized NADPH---hemoprotein reductase] + 2 H2O (R12278, EC 1.14.19.76). Catalysed by flavone synthase II: 4334886.
- Succinate <=> Succinyl-CoA. GTP + Succinate + CoA <=> GDP + Orthophosphate + Succinyl-CoA (R00432, EC 6.2.1.4). Catalysed by succinyl-CoA synthetase alpha subunit: OsJ_24862 (4343710); succinyl-CoA synthetase beta subunit: OsJ_07569 (4330016).
- Succinate <=> Succinyl-CoA. ITP + Succinate + CoA <=> IDP + Orthophosphate + Succinyl-CoA (R00727, EC 6.2.1.4). Catalysed by succinyl-CoA synthetase alpha subunit: OsJ_24862; succinyl-CoA synthetase beta subunit: OsJ_07569.
- Succinate <=> Fumarate. Quinone + Succinate <=> Hydroquinone + Fumarate (R02164, EC 1.3.5.1). Catalysed by succinate dehydrogenase (ubiquinone) flavoprotein subunit: FP (4342350); succinate dehydrogenase (ubiquinone) iron-sulfur subunit: Ip (4344541), 4346890; succinate dehydrogenase (ubiquinone) cytochrome b560 subunit: OsJ_05172 (4328125), OsJ_24481 (4343404); succinate dehydrogenase (ubiquinone) subunit 4: SDH4 (4326521), 4338591.
- O-Phospho-L-homoserine <=> L-Cystathionine. O-Phospho-L-homoserine + L-Cysteine <=> L-Cystathionine + Orthophosphate (R13363, EC 2.5.1.160). Catalysed by plant cystathionine gamma-synthase: 107276273, 4332956, 4348560, 4348561.
- L-Threonine <=> Glycine. L-Threonine <=> Glycine + Acetaldehyde (R00751, EC 4.1.2.48). Catalysed by threonine aldolase: 4336402.
- L-Threonine <=> 2-Oxobutanoate. L-Threonine <=> 2-Oxobutanoate + Ammonia (R00996, EC 4.3.1.19). Catalysed by threonine dehydratase: 4333898.
- Abscisate <=> 8'-Hydroxyabscisate. Abscisate + [Reduced NADPH---hemoprotein reductase] + Oxygen <=> 8'-Hydroxyabscisate + [Oxidized NADPH---hemoprotein reductase] + H2O (R07202, EC 1.14.14.137). Catalysed by (+)-abscisic acid 8'-hydroxylase: ABA8OX2 (4345810), ABA8OX3 (4347261), ABA8OX1 (9269675).
- dTDP-L-rhamnose <=> dTDP-4-oxo-6-deoxy-D-glucose. dTDP-L-rhamnose + NADP+ <=> dTDP-4-oxo-6-deoxy-D-glucose + NADPH + H+ (R08935, EC 1.1.1.-). Catalysed by 3,5-epimerase/4-reductase: 9267465.
- Geranyl diphosphate <=> (+)-Linalool. Geranyl diphosphate + H2O <=> (+)-Linalool + Diphosphate (R07631, EC 4.2.3.25). Catalysed by (3S)-linalool synthase: LIS (4328124), 4348966.
- Geranyl diphosphate <=> all-trans-Nonaprenyl diphosphate. Geranyl diphosphate + 7 Isopentenyl diphosphate <=> all-trans-Nonaprenyl diphosphate + 7 Diphosphate (R09250, EC 2.5.1.84). Catalysed by all-trans-nonaprenyl-diphosphate synthase: 4351957, OsJ_19688.
- delta-Carotene <=> epsilon-Carotene (R07840, EC 5.5.1.18). Catalysed by lycopene epsilon-cyclase: 4324196.
- beta-Carotene <=> 9-cis-beta-Carotene (R10282, EC 5.2.1.14). Catalysed by beta-carotene isomerase: 107276001.
- 9-cis-beta-Carotene <=> 9-cis-10'-Apo-beta-carotenal. 9-cis-beta-Carotene + Oxygen <=> 9-cis-10'-Apo-beta-carotenal + beta-Ionone (R10557, EC 1.13.11.68). Catalysed by 9-cis-beta-carotene 9',10'-cleaving dioxygenase: CCD7 (4336591).
- 9-cis-10'-Apo-beta-carotenal <=> Carlactone. 9-cis-10'-Apo-beta-carotenal + 2 Oxygen <=> Carlactone + (2E,4E,6E)-7-Hydroxy-4-methylhepta-2,4,6-trienal (R10558, EC 1.13.11.69). Catalysed by carlactone synthase / all-trans-10'-apo-beta-carotenal 13,14-cleaving dioxygenase: CCD8B (4326177), CCD8A (4327933).
- Links Echinenone and 3'-Hydroxyechinenone. Echinenone + 2 Reduced ferredoxin + H+ + Oxygen <=> 3'-Hydroxyechinenone + 2 Oxidized ferredoxin + H2O (R07561, EC 1.14.15.24). Catalysed by beta-carotene 3-hydroxylase: 4331460, 4336753, 4349224.
- Links 3'-Hydroxyechinenone and Adonixanthin. 3'-Hydroxyechinenone + 2 Reduced ferredoxin + H+ + Oxygen <=> Adonixanthin + 2 Oxidized ferredoxin + H2O (R07569, EC 1.14.15.24). Catalysed by beta-carotene 3-hydroxylase: 4331460, 4336753, 4349224.
- Echinenone <=> 3-Hydroxyechinenone. Echinenone + 2 Reduced ferredoxin + H+ + Oxygen <=> 3-Hydroxyechinenone + 2 Oxidized ferredoxin + H2O (R07562, EC 1.14.15.24). Catalysed by beta-carotene 3-hydroxylase: 4331460, 4336753, 4349224.
- 3-Hydroxyechinenone <=> Adonixanthin. 3-Hydroxyechinenone + 2 Reduced ferredoxin + H+ + Oxygen <=> Adonixanthin + 2 Oxidized ferredoxin + H2O (R07570, EC 1.14.15.24). Catalysed by beta-carotene 3-hydroxylase: 4331460, 4336753, 4349224.
- Dihydrokaempferol <=> Taxifolin. Dihydrokaempferol + [Reduced NADPH---hemoprotein reductase] + Oxygen <=> Taxifolin + [Oxidized NADPH---hemoprotein reductase] + H2O (R03124, EC 1.14.14.81, 1.14.14.82). Catalysed by flavonoid 3'-monooxygenase: 4348299, 4348304; flavonoid 3',5'-hydroxylase: 4332919.
- Dihydrokaempferol <=> Kaempferol. Dihydrokaempferol + 2-Oxoglutarate + Oxygen <=> Kaempferol + Succinate + CO2 + H2O (R03126, EC 1.14.20.6). Catalysed by flavonol synthase: 4330843.
- Kaempferol <=> Quercetin. Kaempferol + [Reduced NADPH---hemoprotein reductase] + Oxygen <=> Quercetin + [Oxidized NADPH---hemoprotein reductase] + H2O (R06538, EC 1.14.14.81, 1.14.14.82). Catalysed by flavonoid 3'-monooxygenase: 4348299, 4348304; flavonoid 3',5'-hydroxylase: 4332919.
- Kaempferol 3-O-glucoside <=> Kaempferol-3-O-rutinoside. Kaempferol 3-O-glucoside + UDP-L-rhamnose <=> Kaempferol-3-O-rutinoside + UDP (R12046, EC 2.4.1.159). Catalysed by flavonol-3-O-glucoside L-rhamnosyltransferase: 136351106, 4350462.
- cis-3,4-Leucopelargonidin <=> Dihydrokaempferol. cis-3,4-Leucopelargonidin + 2-Oxoglutarate + Oxygen <=> Dihydrokaempferol + Succinate + CO2 + H2O (R06540, EC 1.14.20.4). Catalysed by anthocyanidin synthase: 4325716, ANS2.
- cis-3,4-Leucopelargonidin <=> Afzelechin. cis-3,4-Leucopelargonidin + NADPH + H+ <=> Afzelechin + NADP+ + H2O (R06615, EC 1.17.1.3). Catalysed by leucoanthocyanidin reductase: 4332311.
- Pelargonidin <=> Pelargonidin 3-O-glucoside. Pelargonidin + UDP-glucose <=> Pelargonidin 3-O-glucoside + UDP (R06534, EC 2.4.1.115). Catalysed by anthocyanidin 3-O-glucosyltransferase: 4340373, 4342400.
- Fe-coproporphyrin III <=> Coproporphyrin III. Fe-coproporphyrin III + 2 H+ <=> Coproporphyrin III + Fe2+ (R11329, EC 4.99.1.9). Catalysed by protoporphyrin/coproporphyrin ferrochelatase: P0530H10.9, 4346651.

The pathway described above: Biosynthesis of secondary metabolites - Oryza sativa japonica (Japanese rice)
KEGG pathway osa01110
